ectoine biosynthesis in an organism or community that the file does not name
Subsystem of filtered-Reactions.tbl (DriesClose/Validation-PaRMMoSaHN), a genome-scale metabolic model of an organism or community that the file does not name. It holds 3 reactions and 3 genes.

reaction | equation | compartment | EC | gene rule | PMID
ATP:L-aspartate 4-phosphotransferase | ATP + L-Aspartate <=> ADP + 4-Phospho-L-aspartate | cytosol | 2.7.2.4 | MAHDIM_04450 | -
L-Aspartate-4-semialdehyde:NADP+ oxidoreductase (phosphorylating) | Phosphate + NADP + L-Aspartate4-semialdehyde <=> H+ + NADPH + 4-Phospho-L-aspartate | cytosol | 1.2.1.11 | MAHDIM_09135 | -
L-2,4-diaminobutyrate:2-oxoglutarate 4-aminotransferase | L-Glutamate + L-Aspartate4-semialdehyde <=> 2-Oxoglutarate + L-2,4-Diaminobutyrate | cytosol | 2.6.1.76 | MAHDIM_04745 | -